One subsystem of 1496.6006.PATRIC.KEGGprot.bhi (csbl/cdifficile_diet_interactions), a genome-scale metabolic model of an organism or community that the file does not name: 17 reactions and 28 genes.
The model file names no subsystems; reactions are grouped by the subsystem or pathway that their identifiers have in BiGG, VMH, KEGG or MetaCyc, so a group may be only a fragment of its pathway.
Identifiers like pdc:CDIF630_03341 are KEGG genes, often of other species, which seem to stand in for this genome's matching genes.

- N-Acetylmuramate + Protein N-pros-phosphohistidine <-> Protein histidine + 2-acetamido-3-O-[(1R)-1-carboxylatoethyl]-2-deoxy-6-O-phosphonato-beta-D-glucopyranose in the cytosol. Protein-N(pai)-phosphohistidine:sugar N(pai)-phosphotransferase (EC 2.7.1.69), encoded by pdc:CDIF630_03341 or cdc:CD196_2357 or cdf:CD630_31030 or rto:RTO_30100 or cdf:CD630_30270.
- N-Acetyl-beta-D-glucosamine + Protein N-pros-phosphohistidine <-> N-Acetyl-D-glucosamine 6-phosphate + Protein histidine in the cytosol. Protein-N(pai)-phosphohistidine:sugar N(pai)-phosphotransferase (EC 2.7.1.69), encoded by cdc:CD196_2881.
- 2-acetamido-3-O-[(1R)-1-carboxylatoethyl]-2-deoxy-6-O-phosphonato-beta-D-glucopyranose + H2O <-> D-Lactate + N-Acetyl-D-glucosamine 6-phosphate in the cytosol. N-Acetylmuramate 6-Phosphate Hydro-Lyase (N-Acetyl-D-Glucosamine 6-Phosphate Forming) (EC 4.2.1.126), encoded by cdf:CD630_30460.
- N-Acetyl-D-glucosamine 6-phosphate <-> N-Acetylmannosamine 6-phosphate in the cytosol. N-Acetyl-D-glucosamine 6-phosphate 2-epimerase (EC 5.1.3.9), encoded by len:LEP3755_23670 or cdf:CD630_22410 or noe:CLI64_15455.
- H2O + N-Acetyl-D-glucosamine 6-phosphate <-> Acetate + D-Glucosamine phosphate in the cytosol. N-Acetyl-D-glucosamine-6-phosphate amidohydrolase (EC 3.5.1.25), encoded by tto:Thethe_02000 or mrub:DEO27_009135 or cdf:CD630_34530 or cdf:CD630_10100.
- GLUM + ATP <-> D-Glucosamine phosphate + ADP + H+ in the cytosol. Atp:D-Glucosamine 6-Phosphotransferase (EC 2.7.1.1, 2.7.1.8), encoded by palb:EJC50_28960 or soh:D1869_12900.
- D-Glucosamine phosphate <-> D-Glucosamine1-phosphate in the cytosol. Phosphoglucosamine Mutase (EC 5.4.2.10), encoded by cdf:CD630_01190.
- D-Glucosamine1-phosphate + Acetyl-CoA -> CoA + H+ + N-Acetyl-D-glucosamine1-phosphate in the cytosol. Glucosamine-1-Phosphate N-Acetyltransferase (EC 2.3.1.157), encoded by cdf:CD630_35150.
- N-Acetyl-D-glucosamine1-phosphate + UTP <-> PPi + UDP-N-acetylglucosamine in the cytosol. Udp-N-Acetylglucosamine Diphosphorylase (EC 2.7.7.23), encoded by cdf:CD630_35150.
- UDP-N-acetylglucosamine + Phosphoenolpyruvate -> UDP-N-acetylglucosamine enolpyruvate + Phosphate in the cytosol. Phosphoenolpyruvate:Udp-N-Acetyl-D-Glucosamine 1-Carboxyvinyl-Transferase (EC 2.5.1.7), encoded by tfa:BW733_16940 or sox:TM7x_02965 or pdc:CDIF630_00239.
- UDP-MurNAc + NADP <-> NADPH + H+ + UDP-N-acetylglucosamine enolpyruvate in the cytosol. UDP-N-acetylmuramate:NADP+ oxidoreductase (EC 1.1.1.158, 1.3.1.98), encoded by cdf:CD630_34020.
- UDP-MurNAc + NAD <-> NADH + H+ + UDP-N-acetylglucosamine enolpyruvate in the cytosol. UDP-N-acetylmuramate:NADP+ oxidoreductase (EC 1.1.1.158, 1.3.1.98), encoded by cdf:CD630_34020.
- UDP-N-acetylglucosamine <-> UDP-N-acetyl-D-mannosamine in the cytosol. UDP-N-acetyl-D-glucosamine 2-epimerase (EC 5.1.3.14), encoded by cdf:CD630_10330.
- UDP-N-acetylglucosamine -> UDP-2-acetamido-2,6-dideoxy-beta-L-arabino-4-hexulose + H2O in the cytosol. Udp-N-Acetylglucosamine Hydro-Lyase (Inverting; Udp-2-Acetamido-2,6-Dideoxy-Beta-L-Arabino-Hexos-4-Ulose-Forming) (EC 4.2.1.115), encoded by gah:GAH_01467.
- H2O + D-Glucosamine phosphate <-> NH3 + 6-O-phosphonato-beta-D-fructofuranose in the cytosol. D-Glucosamine-6-Phosphate Aminohydrolase (Ketol Isomerizing) (EC 3.5.99.6), encoded by tit:Thit_0985 or cdf:CD630_10110.
- 5-acetamido-3,5-dideoxy-D-glycero-beta-D-galacto-non-2-ulopyranosonate <-> N-Acetyl-D-mannosamine + Pyruvate in the cytosol. N-Acetylneuraminate pyruvate-lyase (N-acetyl-D-mannosamine-forming) (EC 4.1.3.3), encoded by cdf:CD630_22400.
- Chitobiose + H2O <-> 2 N-Acetyl-beta-D-glucosamine in the cytosol. chitobiose N-acetylglucosaminohydrolase (EC 3.2.1.52), encoded by abra:BN85314460.

Genes: cdf:CD630_30460, pdc:CDIF630_03341, cdc:CD196_2357, cdf:CD630_31030, rto:RTO_30100, cdf:CD630_30270, tfa:BW733_16940, sox:TM7x_02965, pdc:CDIF630_00239, palb:EJC50_28960, soh:D1869_12900, len:LEP3755_23670, cdf:CD630_22410, noe:CLI64_15455, cdc:CD196_2881, cdf:CD630_22400, tto:Thethe_02000, mrub:DEO27_009135, cdf:CD630_34530, cdf:CD630_10100, cdf:CD630_10330, cdf:CD630_35150, cdf:CD630_01190, gah:GAH_01467, cdf:CD630_34020, abra:BN85314460, tit:Thit_0985, cdf:CD630_10110

Subsystem: Amino sugar and nucleotide sugar metabolism